Hyphomicrobium-nitrativorans (paromita98/RECONSTRUCTION-OF-GENOME-SCALE-METABOLIC-MODEL): 4-hydroxybenzoate biosynthesis I (eukaryotes)
Organism: Hyphomicrobium nitrativorans
14 reactions and 4 genes.

1. L-Tryptophan:2-oxoglutarate aminotransferase (rxn00483_c0), EC 2.6.1.1, 2.6.1.57, 2.6.1.27
   2-Oxoglutarate + L-Tryptophan <=> L-Glutamate + Indolepyruvate  (cytosol)
   Genes: NC_022997_1_1912872_1914077
   KEGG R00684; MetaNetX MNXR104947

2. 5-Hydroxy-L-tryptophan:2-oxoglutarate aminotransferase (rxn01947_c0), EC 2.6.1.1, 2.6.1.57, 2.6.1.27
   2-Oxoglutarate + 5-Hydroxy-L-tryptophan <=> L-Glutamate + 5-Hydroxyindolepyruvate  (cytosol)
   Genes: NC_022997_1_1912872_1914077
   MetaNetX MNXR107675

3. Indolelactate:NAD+ oxidoreductase (rxn01447_c0), EC 1.1.1.110, 1.1.1.222
   NAD + Indolelactate <=> H+ + NADH + Indolepyruvate  (cytosol)
   KEGG R01971; MetaNetX MNXR107253

4. 4-hydroxybenzaldehyde:NAD+ oxidoreductase (rxn00957_c0), EC 1.2.1.28
   H2O + NAD + p-Hydroxybenzaldehyde <=> 2 H+ + NADH + 4-Hydroxybenzoate  (cytosol)
   Genes: NC_022997_1_1481145_1479727 or NC_022997_1_2432371_2430950 or NC_022997_1_2652127_2653641
   KEGG R01293; MetaNetX MNXR105209

5. Phenyllactate:NAD+ oxidoreductase (rxn00997_c0), EC 1.1.1.110, 1.1.1.222
   NAD + PLCT <=> H+ + NADH + Phenylpyruvate  (cytosol)
   MetaNetX MNXR106955

6. Phenyllactate:NADP+ oxidoreductase (rxn00998_c0), EC 1.1.1.110, 1.1.1.222
   NADP + PLCT <=> H+ + NADPH + Phenylpyruvate  (cytosol)
   MetaNetX MNXR106956

7. 4-hydroxyphenyllactate:NAD+ oxidoreductase (rxn02392_c0), EC 1.1.1.110, 1.1.1.222
   NAD + HPL <=> H+ + NADH + p-hydroxyphenylpyruvate  (cytosol)
   KEGG R03336; MetaNetX MNXR94842

8. (R)-3-(4-hydroxyphenyl)lactate:NAD+ 2-oxidoreductase (rxn02393_c0), EC 1.1.1.110, 1.1.1.222
   NAD + (R)-3-(4-Hydroxyphenyl)lactate <=> H+ + NADH + p-hydroxyphenylpyruvate  (cytosol)
   KEGG R03337; MetaNetX MNXR108103

9. 4-Hydroxyphenyllactate:NADP+ oxidoreductase (rxn02394_c0), EC 1.1.1.110, 1.1.1.222
   NADP + HPL <=> H+ + NADPH + p-hydroxyphenylpyruvate  (cytosol)
   KEGG R03338; MetaNetX MNXR108104

10. (R)-3-(4-hydroxyphenyl)lactate:NADP+ 2-oxidoreductase (rxn02395_c0), EC 1.1.1.110, 1.1.1.222
   NADP + (R)-3-(4-Hydroxyphenyl)lactate <=> H+ + NADPH + p-hydroxyphenylpyruvate  (cytosol)
   KEGG R03339; MetaNetX MNXR108105

11. 3-hydroxybenzaldehyde:NAD+ oxidoreductase (rxn07482_c0), EC 1.2.1.28
   H2O + NAD + 3-Hydroxybenzaldehyde <=> 2 H+ + NADH + 3-Hydroxybenzoate  (cytosol)
   Genes: NC_022997_1_1481145_1479727 or NC_022997_1_2432371_2430950 or NC_022997_1_2652127_2653641
   KEGG R07667; MetaNetX MNXR111262

12. (E)-cinnamoyl-CoA:(R)-phenyllactate CoA-transferase (rxn07603_c0), EC 2.8.3.17
   H+ + PLCT + Cinnamoyl-CoA => (E)-Cinnamate + (R)-Phenyllactyl-CoA  (cytosol)
   KEGG R07796; MetaNetX MNXR111381

13. 3-(aryl)acryloyl-CoA:(R)-3-(aryl)lactate CoA-transferase (rxn43343_c0), EC 2.8.3.17
   Indolelactate + (E)-3-(indol-3-yl)acryloyl-CoA <=> (R)-3-(indol-3-yl)lactoyl-CoA + (2E)-3-(1H-indol-3-yl)prop-2-enoate  (cytosol)

14. 3-(aryl)acryloyl-CoA:(R)-3-(aryl)lactate CoA-transferase (rxn46948_c0), EC 2.8.3.17
   4-Coumaroyl-CoA + (R)-3-(4-Hydroxyphenyl)lactate <=> 4-Coumarate + (2R)-2-hydroxy-3-(4-hydroxyphenyl)propanoyl-CoA  (cytosol)